Staphylococcus_aureus_subsp._aureus_USA300_TCH1516_GCF_000017085.1 (wupeng1998/PEAR): Lipid Metabolism
Organism: Staphylococcus aureus subsp. aureus USA300
115 reactions and 18 genes.
The model file names no subsystems; reactions are grouped by the subsystem or pathway that their identifiers have in BiGG, VMH, KEGG or MetaCyc, so a group may be only a fragment of its pathway.

1. 3R-3-Hydroxybutanoyl-acyl-carrier-protein hydro-lyase (3HACPH)
   R-3-Hydroxybutanoyl-acyl-carrier protein => But-2-enoyl-[acyl-carrier protein] + H2O  (cytosol)
   Genes: WP_000447678.1

2. 3-hydroxyacyl-[acyl-carrier-protein] dehydratase (n-C16:0) (3HAD160_2)
   R-3-hydroxypalmitoyl-acyl-carrierprotein- => H2O + Trans-Hexadec-2-enoyl-[acyl-carrier protein]  (cytosol)
   Genes: WP_000447678.1

3. Hexadecanoyl-acyl-carrier protein malonyl-CoA (HEDMC)
   H+ + NADPH + Trans-Hexadec-2-enoyl-[acyl-carrier protein] => Hexadecanoyl-acp + NADP+  (cytosol)
   Genes: WP_000933195.1

4. 3-Oxooctodecanoyl-ACP malonyl-acyl-carrier-protein C-acyltransferase decarboxylating (3OXDAM)
   H+ + Hexadecanoyl-acp + Malonyl-[acyl-carrier protein] => 3-Oxooctodecanoyl-ACP + Acyl carrier protein + CO2  (cytosol)
   Genes: WP_000081237.1 and WP_001100525.1

5. 3-Hydroxyoctodecanoyl-ACP NADP oxidoreductase (3HAOR)
   3-Oxooctodecanoyl-ACP + H+ + NADPH <=> 3-Hydroxyoctodecanoyl-ACP + NADP+  (cytosol)
   Genes: WP_000167269.1

6. Trans-Octodec-2-enoyl-ACP hydro-lyase (TRO2EHL)
   3-Hydroxyoctodecanoyl-ACP <=> H2O + Trans-Octodec-2-enoyl-ACP  (cytosol)
   Genes: WP_000447678.1

7. Trans-Octodec-2-enoyl-ACP NAD oxidoreductase A-specific (TRO2EAO)
   H+ + NADPH + Trans-Octodec-2-enoyl-ACP => NADP+ + Octodecanoyl-ACP  (cytosol)
   Genes: WP_000933195.1

8. 3-oxoacyl-[acyl-carrier-protein] synthase (n-C20:0) (3OAS200)
   H+ + Malonyl-[acyl-carrier protein] + Octodecanoyl-ACP => 3-Oxo-veganoyl-ACP + Acyl carrier protein + CO2  (cytosol)
   Genes: WP_000081237.1 and WP_001100525.1

9. 3-Hydroxydodecanoyl-ACP NADP oxidoreductase (3OAR200)
   3-Oxo-veganoyl-ACP + H+ + NADPH => 3-Hydroxyveganoyl-ACP + NADP+  (cytosol)
   Genes: WP_000167269.1

10. 3-hydroxyacyl-[acyl-carrier-protein] dehydratase (n-C20:0) (3HAD200)
   3-Hydroxyveganoyl-ACP => H2O + Trans-veg-2-enoyl-ACP  (cytosol)
   Genes: WP_000447678.1

11. Enoyl-[acyl-carrier-protein] reductase (NADH) (n-C20-:0) (EAR200x)
   H+ + NADPH + Trans-veg-2-enoyl-ACP => NADP+ + Veganoyl-ACP  (cytosol)
   Genes: WP_000933195.1

12. 2-methylbutanoyl-CoA acyl-carrier-protein transferase (2MACPT)
   2-Methylbutanoyl-CoA + Acyl carrier protein <=> 2-methylbutyryl-ACP + CoA  (cytosol)
   Genes: WP_000047348.1

13. 4-methyl-3-oxo-hexanoyl-ACP malonyl-acyl-carrier-protein C-acyltransferase decarboxylating (4M3OHAT)
   2-methylbutyryl-ACP + H+ + Malonyl-[acyl-carrier protein] => 4-methyl-3-oxo-hexanoyl-ACP + Acyl carrier protein + CO2  (cytosol)
   Genes: WP_000081237.1 and WP_001100525.1

14. 4-methyl-3-oxo-hexanoyl-ACP NADP oxidoreductase (4M3OXHA)
   4-methyl-3-oxo-hexanoyl-ACP + H+ + NADPH <=> 4-methyl-3-hydroxy-hexanoyl-ACP + NADP+  (cytosol)
   Genes: WP_000167269.1

15. 4-methyl-3-hydroxy-hexanoyl-ACP hydro-lyase (4ISOHELS)
   4-methyl-3-hydroxy-hexanoyl-ACP <=> 4-methyl-trans-hex-2-enoyl-ACP + H2O  (cytosol)
   Genes: WP_000447678.1

16. 4-methyl-trans-hex-2-enoyl-ACP NAD oxidoreductase A-specific (4MTHACP)
   4-methyl-trans-hex-2-enoyl-ACP + H+ + NADPH => 4-methyl-hexanoyl-ACP + NADP+  (cytosol)
   Genes: WP_000933195.1

17. 4-methyl-hexanoyl-ACP malonyl-acyl-carrier-protein C-acyltransferase decarboxylating (4MHEAMA)
   4-methyl-hexanoyl-ACP + H+ + Malonyl-[acyl-carrier protein] => 6-methyl-3-oxo-octanoyl-ACP + Acyl carrier protein + CO2  (cytosol)
   Genes: WP_000081237.1 and WP_001100525.1

18. 6-methyl-3-oxo-octanoyl-ACP NADP oxidoreductase (6M3OXO)
   6-methyl-3-oxo-octanoyl-ACP + H+ + NADPH <=> 6-methyl-3-hydroxy-octanoyl-ACP + NADP+  (cytosol)
   Genes: WP_000167269.1

19. 6-methyl-3-hydroxy-octanoyl-ACP hydro-lyase (6M3HOAHL)
   6-methyl-3-hydroxy-octanoyl-ACP <=> 6-methyl-trans-oct-2-enoyl-ACP + H2O  (cytosol)
   Genes: WP_000447678.1

20. 6-methyl-trans-oct-2-enoyl-ACP NAD oxidoreductase A-specific (6MTR2EO)
   6-methyl-trans-oct-2-enoyl-ACP + H+ + NADPH => 6-methyl-octanoyl-ACP + NADP+  (cytosol)
   Genes: WP_000933195.1

21. 6-methyl-octanoyl-ACP malonyl-acyl-carrier-protein C-acyltransferase decarboxylating (6MOAMCA)
   6-methyl-octanoyl-ACP + H+ + Malonyl-[acyl-carrier protein] => 8-methyl-3-oxo-decanoyl-ACP + Acyl carrier protein + CO2  (cytosol)
   Genes: WP_000081237.1 and WP_001100525.1

22. 8-methyl-3-oxo-decanoyl-ACP NADP oxidoreductase (8M3OAO)
   8-methyl-3-oxo-decanoyl-ACP + H+ + NADPH <=> 8-methyl-3-hydroxy-decanoyl-ACP + NADP+  (cytosol)
   Genes: WP_000167269.1

23. 8-methyl-3-hydroxy-decanoyl-ACP hydro-lyase (8M3HDAL)
   8-methyl-3-hydroxy-decanoyl-ACP <=> 8-methyl-trans-dec-2-enoyl-ACP + H2O  (cytosol)
   Genes: WP_000447678.1

24. 8-methyl-trans-dec-2-enoyl-ACP NAD oxidoreductase A-specific (8MT2ACP)
   8-methyl-trans-dec-2-enoyl-ACP + H+ + NADPH => 8-methyl-decanoyl-ACP + NADP+  (cytosol)
   Genes: WP_000933195.1

25. 8-methyl-decanoyl-ACP malonyl-acyl-carrier-protein C-acyltransferase decarboxylating (8MDAM)
   8-methyl-decanoyl-ACP + H+ + Malonyl-[acyl-carrier protein] => 3-Oxododecanoyl-[acyl-carrier protein] + Acyl carrier protein + CO2  (cytosol)
   Genes: WP_000081237.1 and WP_001100525.1

26. 10-methyl-3-oxo-dodecanoyl-ACP NADP oxidoreductase (10M3OACPO)
   3-Oxododecanoyl-[acyl-carrier protein] + H+ + NADPH => 10-methyl-3-hydroxy-dodecanoyl-ACP + NADP+  (cytosol)
   Genes: WP_000167269.1

27. 10-methyl-3-hydroxy-dodecanoyl-ACP hydro-lyase (2MPCTF)
   10-methyl-3-hydroxy-dodecanoyl-ACP <=> 10-methyl-trans-dodec-2-enoyl-ACP + H2O  (cytosol)
   Genes: WP_000447678.1

28. 10-methyl-trans-dodec-2-enoyl-ACP NAD oxidoreductase A-specific (10MTDAO)
   10-methyl-trans-dodec-2-enoyl-ACP + H+ + NADPH => 10-methyl-dodecanoyl-ACP + NADP+  (cytosol)
   Genes: WP_000933195.1

29. 10-methyl-dodecanoyl-ACP malonyl-acyl-carrier-protein C-acyltransferase decarboxylating (10MDOD)
   10-methyl-dodecanoyl-ACP + H+ + Malonyl-[acyl-carrier protein] => 12-methyl-3-oxo-tetra-decanoyl-ACP + Acyl carrier protein + CO2  (cytosol)
   Genes: WP_000081237.1 and WP_001100525.1

30. 12-methyl-3-oxo-tetra-decanoyl-ACP NADP oxidoreductase (12M3TDA)
   12-methyl-3-oxo-tetra-decanoyl-ACP + H+ + NADPH <=> 12-methyl-3-hydroxy-tetra-decanoyl-ACP + NADP+  (cytosol)
   Genes: WP_000167269.1

31. 12-methyl-3-hydroxy-tetra-decanoyl-ACP hydro-lyase (12M3HTDH)
   12-methyl-3-hydroxy-tetra-decanoyl-ACP <=> 12-methyl-trans-tetra-dec-2-enoyl-ACP + H2O  (cytosol)
   Genes: WP_000447678.1

32. 12-methyl-trans-tetra-dec-2-enoyl-ACP NAD oxidoreductase A-specific (12TTACA)
   12-methyl-trans-tetra-dec-2-enoyl-ACP + H+ + NADPH => 12methedecACP c + NADP+  (cytosol)
   Genes: WP_000933195.1

33. 12-methyl-tetra-decanoyl-ACP malonyl-acyl-carrier-protein C-acyltransferase decarboxylating (MTDACP)
   12methedecACP c + H+ + Malonyl-[acyl-carrier protein] => 14-methyl-3-oxo-hexa-decanoyl-ACP + Acyl carrier protein + CO2  (cytosol)
   Genes: WP_000081237.1 and WP_001100525.1

34. 14-methyl-3-oxo-hexa-decanoyl-ACP NADP oxidoreductase (14M3OHO)
   14-methyl-3-oxo-hexa-decanoyl-ACP + H+ + NADPH <=> 14-methyl-3-hydroxy-hexa-decanoyl-ACP + NADP+  (cytosol)
   Genes: WP_000167269.1

35. 14-methyl-3-hydroxy-hexa-decanoyl-ACP hydro-lyase (14M3HDEC)
   14-methyl-3-hydroxy-hexa-decanoyl-ACP <=> 14-methyl-trans-hexa-dec-2-enoyl-ACP + H2O  (cytosol)
   Genes: WP_000447678.1

36. 14-methyl-trans-hexa-dec-2-enoyl-ACP NAD oxidoreductase A-specific (14MTHEAO)
   14-methyl-trans-hexa-dec-2-enoyl-ACP + H+ + NADPH => 14-methyl-hexa-decanoyl-ACP + NADP+  (cytosol)
   Genes: WP_000933195.1

37. 14-methyl-hexa-decanoyl-ACP C-acyltransferase decarboxylating (14MHDAAD)
   14-methyl-hexa-decanoyl-ACP + H+ + Malonyl-[acyl-carrier protein] => 16-methyl-3-oxo-hexa-decanoyl-ACP + Acyl carrier protein + CO2  (cytosol)
   Genes: WP_000081237.1 and WP_001100525.1

38. 16-methyl-3-hydroxy-hexa-decanoyl-ACP hydro-lyase (16M3OHO)
   16-methyl-3-oxo-hexa-decanoyl-ACP + H+ + NADPH => 16-methyl-3-hydroxy-hexa-decanoyl-ACP + NADP+  (cytosol)
   Genes: WP_000167269.1

39. 16-methyl-3-hydroxy-hexa-decanoyl-ACP hydro-lyase (16M3HDEC)
   16-methyl-3-hydroxy-hexa-decanoyl-ACP => 16-methyl-trans-hexa-dec-2-enoyl-ACP + H2O  (cytosol)
   Genes: WP_000447678.1

40. 16-methyl-trans-hexa-dec-2-enoyl-ACP NAD (16MTHEAO)
   16-methyl-trans-hexa-dec-2-enoyl-ACP + H+ + NADPH => 16-methyl-hexa-decanoyl-ACP + NADP+  (cytosol)
   Genes: WP_000933195.1

41. Tetradecanoyl-ACP acyl-carrier-protein transferase (TDACPT)
   CoA + Myristoyl-ACP (n-C14:0ACP) <=> Acyl carrier protein + Tetradecanoyl-CoA (n-C14:0CoA)  (cytosol)
   Genes: WP_000047348.1

42. 2-methylpropionyl-CoA acyl-carrier-protein transferase (2MPCAC)
   Acyl carrier protein + Isobutyryl-CoA <=> CoA + Isobutyryl-ACP  (cytosol)
   Genes: WP_000047348.1

43. 2-methylpropionyl-ACP malonyl-acyl-carrier-protein C-acyltransferase decarboxylating (ISOGL3P)
   H+ + Isobutyryl-ACP + Malonyl-[acyl-carrier protein] => 4-methyl-3-oxo-pentanoyl-ACP + Acyl carrier protein + CO2  (cytosol)
   Genes: WP_000081237.1 and WP_001100525.1

44. 4-methyl-3-oxo-pentanoyl-ACP NADP oxidoreductase (4M3OPAO)
   4-methyl-3-oxo-pentanoyl-ACP + H+ + NADPH <=> 4-methyl-3-hydroxy-pentanoyl-ACP + NADP+  (cytosol)
   Genes: WP_000167269.1

45. 4-methyl-3-hydroxy-pentanoyl-ACP hydro-lyase (4M3G3P)
   4-methyl-3-hydroxy-pentanoyl-ACP <=> 4-methyl-trans-pent-2-enoyl-ACP + H2O  (cytosol)
   Genes: WP_000447678.1

46. 4-methyl-trans-pent-2-enoyl-ACP NAD oxidoreductase A-specific (4MTRPE)
   4-methyl-trans-pent-2-enoyl-ACP + H+ + NADPH => 4-methyl-pentanoyl-ACP + NADP+  (cytosol)
   Genes: WP_000933195.1

47. 4-methyl-pentanoyl-ACP malonyl-acyl-carrier-protein C-acyltransferase decarboxylating (4METPAC)
   4-methyl-pentanoyl-ACP + H+ + Malonyl-[acyl-carrier protein] => 6-methyl-3-oxo-heptanoyl-ACP + Acyl carrier protein + CO2  (cytosol)
   Genes: WP_000081237.1 and WP_001100525.1

48. 6-methyl-3-oxo-heptanoyl-ACP NADP oxidoreductase (6M3OHAO)
   6-methyl-3-oxo-heptanoyl-ACP + H+ + NADPH <=> 6-methyl-3-hydroxy-heptanoyl-ACP + NADP+  (cytosol)
   Genes: WP_000167269.1

49. 6-methyl-3-hydroxy-heptanoyl-ACP hydro-lyase (6M3HHL)
   6-methyl-3-hydroxy-heptanoyl-ACP <=> 6-methyl-trans-hept-2-enoyl-ACP + H2O  (cytosol)
   Genes: WP_000447678.1

50. 6-methyl-trans-hept-2-enoyl-ACP NAD oxidoreductase A-specific (6MTHAO)
   6-methyl-trans-hept-2-enoyl-ACP + H+ + NADPH => 6-methyl-heptanoyl-ACP + NADP+  (cytosol)
   Genes: WP_000933195.1

51. 6-methyl-heptanoyl-ACP malonyl-acyl-carrier-protein C-acyltransferase decarboxylating (6MHACPA)
   6-methyl-heptanoyl-ACP + H+ + Malonyl-[acyl-carrier protein] => 8-methyl-3-oxo-nonanoyl-ACP + Acyl carrier protein + CO2  (cytosol)
   Genes: WP_000081237.1 and WP_001100525.1

52. 8-methyl-3-oxo-nonanoyl-ACP NADP oxidoreductase (8M3ONO)
   8-methyl-3-oxo-nonanoyl-ACP + H+ + NADPH <=> 8-methyl-3-hydroxy-nonanoyl-ACP + NADP+  (cytosol)
   Genes: WP_000167269.1

53. 8-methyl-3-hydroxy-nonanoyl-ACP hydro-lyase (8M3HNAHL)
   8-methyl-3-hydroxy-nonanoyl-ACP <=> 8-methyl-trans-non-2-enoyl-ACP + H2O  (cytosol)
   Genes: WP_000447678.1

54. 8-methyl-trans-non-2-enoyl-ACP NAD oxidoreductase A-specific (8METNO)
   8-methyl-trans-non-2-enoyl-ACP + H+ + NADPH => 8-methyl-nonanoyl-ACP + NADP+  (cytosol)
   Genes: WP_000933195.1

55. 8-methyl-nonanoyl-ACP malonyl-acyl-carrier-protein C-acyltransferase decarboxylating (8MNAMC)
   8-methyl-nonanoyl-ACP + H+ + Malonyl-[acyl-carrier protein] => 10-methyl-3-oxo-undecanoyl-ACP + Acyl carrier protein + CO2  (cytosol)
   Genes: WP_000081237.1 and WP_001100525.1

56. 10-methyl-3-oxo-undecanoyl-ACP NADP oxidoreductase (10M3OUO)
   10-methyl-3-oxo-undecanoyl-ACP + H+ + NADPH <=> 10-methyl-3-hydroxy-undecanoyl-ACP + NADP+  (cytosol)
   Genes: WP_000167269.1

57. 10-methyl-3-hydroxy-undecanoyl-ACP hydro-lyase (10M3HDHL)
   10-methyl-3-hydroxy-undecanoyl-ACP <=> 10-methyl-trans-undec-2-enoyl-ACP + H2O  (cytosol)
   Genes: WP_000447678.1

58. 10-methyl-trans-undec-2-enoyl-ACP NAD oxidoreductase A-specific (10MTU2A)
   10-methyl-trans-undec-2-enoyl-ACP + H+ + NADPH => 10-methyl-undecanoyl-ACP + NADP+  (cytosol)
   Genes: WP_000933195.1

59. 10-methyl-undecanoyl-ACP malonyl-acyl-carrier-protein C-acyltransferase decarboxylating (10MUAM)
   10-methyl-undecanoyl-ACP + H+ + Malonyl-[acyl-carrier protein] => 12-methyl-3-oxo-tridecanoyl-ACP + Acyl carrier protein + CO2  (cytosol)
   Genes: WP_000081237.1 and WP_001100525.1

60. 12-methyl-3-oxo-tridecanoyl-ACP NADP oxidoreductase (12M3OXOT)
   12-methyl-3-oxo-tridecanoyl-ACP + H+ + NADPH <=> 12-methyl-3-hydroxy-tridecanoyl-ACP + NADP+  (cytosol)
   Genes: WP_000167269.1

61. 12-methyl-3-hydroxy-tridecanoyl-ACP hydro-lyase (12M3HTHL)
   12-methyl-3-hydroxy-tridecanoyl-ACP <=> 12-methyl-trans-tridec-2-enoyl-ACP + H2O  (cytosol)
   Genes: WP_000447678.1

62. 12-methyl-trans-tridec-2-enoyl-ACP NAD oxidoreductase A-specific (12MTT2E)
   12-methyl-trans-tridec-2-enoyl-ACP + H+ + NADPH => 12-methyl-tridecanoyl-ACP + NADP+  (cytosol)
   Genes: WP_000933195.1

63. 12-methyl-tridecanoyl-ACP malonyl-acyl-carrier-protein C-acyltransferase decarboxylating (12MTACPM)
   12-methyl-tridecanoyl-ACP + H+ + Malonyl-[acyl-carrier protein] => 14-methyl-3-oxo-pentadecanoyl-ACP + Acyl carrier protein + CO2  (cytosol)
   Genes: WP_000081237.1 and WP_001100525.1

64. 14-methyl-3-oxo-pentadecanoyl-ACP NADP oxidoreductase (14M3OP)
   14-methyl-3-oxo-pentadecanoyl-ACP + H+ + NADPH <=> 14-methyl-3-hydroxy-pentadecanoyl-ACP + NADP+  (cytosol)
   Genes: WP_000167269.1

65. 14-methyl-3-hydroxy-pentadecanoyl-ACP hydro-lyase (14M3HPAHL)
   14-methyl-3-hydroxy-pentadecanoyl-ACP <=> 14-methyl-trans-pentadec-2-enoyl-ACP + H2O  (cytosol)
   Genes: WP_000447678.1

66. 14-methyl-trans-pentadec-2-enoyl-ACP NAD oxidoreductase A-specific (14MTP2EA)
   14-methyl-trans-pentadec-2-enoyl-ACP + H+ + NADPH => 14-methyl-pentadecanoyl-ACP + NADP+  (cytosol)
   Genes: WP_000933195.1

67. 14-methyl-tridecanoyl-ACP malonyl-acyl-carrier-protein C-acyltransferase (14MTACPM)
   14-methyl-pentadecanoyl-ACP + H+ + Malonyl-[acyl-carrier protein] => 16-methyl-3-oxo-pentadecanoyl-ACP + Acyl carrier protein + CO2  (cytosol)
   Genes: WP_000081237.1 and WP_001100525.1

68. 16-methyl-3-oxo-pentadecanoyl-ACP NADP oxidoreductase (16M3OP)
   16-methyl-3-oxo-pentadecanoyl-ACP + H+ + NADPH => 16-methyl-3-hydroxy-pentadecanoyl-ACP + NADP+  (cytosol)
   Genes: WP_000167269.1

69. 16-methyl-3-hydroxy-pentadecanoyl-ACP hydro-lyase (16M3HPAHL)
   16-methyl-3-hydroxy-pentadecanoyl-ACP => 16-methyl-trans-pentadec-2-enoyl-ACP NAD oxidoreductase A-specific + H2O  (cytosol)
   Genes: WP_000447678.1

70. 14-methyl-trans-pentadec-2-enoyl-ACP NAD oxidoreductase A-specifi (16MTP2EA)
   16-methyl-trans-pentadec-2-enoyl-ACP NAD oxidoreductase A-specific + H+ + NADPH => 16-methyl-pentadecanoyl-ACP + NADP+  (cytosol)
   Genes: WP_000933195.1

71. 3-methylbutanoyl-CoA acyl-carrier-protein transferase (3MBCOT)
   Acyl carrier protein + Isovaleryl-CoA <=> CoA + Isovaleryl-ACP  (cytosol)
   Genes: WP_000047348.1

72. 3-methylbutanoyl-ACP malonyl-acyl-carrier-protein C-acyltransferase decarboxylating (3METHMCAC)
   H+ + Isovaleryl-ACP + Malonyl-[acyl-carrier protein] => 5-methyl-3-oxo-hexanoyl-ACP + Acyl carrier protein + CO2  (cytosol)
   Genes: WP_000081237.1 and WP_001100525.1

73. 5-methyl-3-oxo-hexanoyl-ACP NADP oxidoreductase (5MET3OH)
   5-methyl-3-oxo-hexanoyl-ACP + H+ + NADPH <=> 5-methyl-3-hydroxy-hexanoyl-ACP + NADP+  (cytosol)
   Genes: WP_000167269.1

74. 5-methyl-3-hydroxy-hexanoyl-ACP hydro-lyase (5M3HHAL)
   5-methyl-3-hydroxy-hexanoyl-ACP <=> 5-methyl-trans-hex-2-enoyl-ACP + H2O  (cytosol)
   Genes: WP_000447678.1

75. 5-methyl-trans-hex-2-enoyl-ACP NAD oxidoreductase A-specific (5MTH2EO)
   5-methyl-trans-hex-2-enoyl-ACP + H+ + NADPH => 5-methyl-hexanoyl-ACP + NADP+  (cytosol)
   Genes: WP_000933195.1

76. 5-methyl-hexanoyl-ACP malonyl-acyl-carrier-protein C-acyltransferase decarboxylating (5MHACC)
   5-methyl-hexanoyl-ACP + H+ + Malonyl-[acyl-carrier protein] => 7-methyl-3-oxo-octanoyl-ACP + Acyl carrier protein + CO2  (cytosol)
   Genes: WP_000081237.1 and WP_001100525.1

77. 7-methyl-3-oxo-octanoyl-ACP NADP oxidoreductase (7M3ODO)
   7-methyl-3-oxo-octanoyl-ACP + H+ + NADPH <=> 7-methyl-3-hydroxy-octanoyl-ACP + NADP+  (cytosol)
   Genes: WP_000167269.1

78. 7-methyl-3-hydroxy-octanoyl-ACP hydro-lyase (7M3HOACPL)
   7-methyl-3-hydroxy-octanoyl-ACP <=> 7-methyl-trans-oct-2-enoyl-ACP + H2O  (cytosol)
   Genes: WP_000447678.1

79. 7-methyl-trans-oct-2-enoyl-ACP NAD oxidoreductase A-specific (7MTROCAC)
   7-methyl-trans-oct-2-enoyl-ACP + H+ + NADPH => 7-methyl-octanoyl-ACP + NADP+  (cytosol)
   Genes: WP_000933195.1

80. 7-methyl-octanoyl-ACP malonyl-acyl-carrier-protein C-acyltransferase decarboxylating (7MOACA)
   7-methyl-octanoyl-ACP + H+ + Malonyl-[acyl-carrier protein] => 9-methyl-3-oxo-decanoyl-ACP + Acyl carrier protein + CO2  (cytosol)
   Genes: WP_000081237.1 and WP_001100525.1

81. 9-methyl-3-oxo-decanoyl-ACP NADP oxidoreductase (9M3OXPA)
   9-methyl-3-oxo-decanoyl-ACP + H+ + NADPH <=> 9-methyl-3-hydroxy-decanoyl-ACP + NADP+  (cytosol)
   Genes: WP_000167269.1

82. 9-methyl-3-hydroxy-decanoyl-ACP hydro-lyase (9M3HDL)
   9-methyl-3-hydroxy-decanoyl-ACP <=> 9-methyl-trans-dec-2-enoyl-ACP + H2O  (cytosol)
   Genes: WP_000447678.1

83. 9-methyl-trans-dec-2-enoyl-ACP NAD oxidoreductase A-specific (9MDACP)
   9-methyl-trans-dec-2-enoyl-ACP + H+ + NADPH => 9-methyl-decanoyl-ACP + NADP+  (cytosol)
   Genes: WP_000933195.1

84. 9-methyl-decanoyl-ACP malonyl-acyl-carrier-protein C-acyltransferase decarboxylating (9MDAM)
   9-methyl-decanoyl-ACP + H+ + Malonyl-[acyl-carrier protein] => 11-methyl-3-oxo-dodecanoyl-ACP + Acyl carrier protein + CO2  (cytosol)
   Genes: WP_000081237.1 and WP_001100525.1

85. 11-methyl-3-oxo-dodecanoyl-ACP NADP oxidoreductase (11M3ODO)
   11-methyl-3-oxo-dodecanoyl-ACP + H+ + NADPH <=> 11-methyl-3-hydroxy-dodecanoyl-ACP + NADP+  (cytosol)
   Genes: WP_000167269.1

86. 11-methyl-3-hydroxy-dodecanoyl-ACP hydro-lyase (11MHDOD)
   11-methyl-3-hydroxy-dodecanoyl-ACP <=> 11-methyl-trans-dodec-2-enoyl-ACP + H2O  (cytosol)
   Genes: WP_000447678.1

87. 11-methyl-trans-dodec-2-enoyl-ACP NAD oxidoreductase A-specific (11MTRDOC)
   11-methyl-trans-dodec-2-enoyl-ACP + H+ + NADPH => 11-methyl-dodecanoyl-ACP + NADP+  (cytosol)
   Genes: WP_000933195.1

88. 11-methyl-dodecanoyl-ACP malonyl-acyl-carrier-protein C-acyltransferase decarboxylating (11MDAMCA)
   11-methyl-dodecanoyl-ACP + H+ + Malonyl-[acyl-carrier protein] => 13-methyl-3-oxo-tetra-decanoyl-ACP + Acyl carrier protein + CO2  (cytosol)
   Genes: WP_000081237.1 and WP_001100525.1

89. 13-methyl-3-oxo-tetra-decanoyl-ACP NADP oxidoreductase (13M3OTDAO)
   13-methyl-3-oxo-tetra-decanoyl-ACP + H+ + NADPH <=> 13-methyl-3-hydroxy-tetra-decanoyl-ACP + NADP+  (cytosol)
   Genes: WP_000167269.1

90. 13-methyl-3-hydroxy-tetra-decanoyl-ACP hydro-lyase (13M3HTDAHL)
   13-methyl-3-hydroxy-tetra-decanoyl-ACP <=> 13-methyl-trans-tetra-dec-2-enoyl-ACP + H2O  (cytosol)
   Genes: WP_000447678.1

91. 13-methyl-trans-tetra-dec-2-enoyl-ACP NAD oxidoreductase A-specific (13MTTDAO)
   13-methyl-trans-tetra-dec-2-enoyl-ACP + H+ + NADPH => 13-methyl-tetra-decanoyl-ACP + NADP+  (cytosol)
   Genes: WP_000933195.1

92. 13-methyl-tetra-decanoyl-ACP malonyl-acyl-carrier-protein C-acyltransferase decarboxylating (13MTDAM)
   13-methyl-tetra-decanoyl-ACP + H+ + Malonyl-[acyl-carrier protein] => 15-methyl-3-oxo-hexa-decanoyl-ACP + Acyl carrier protein + CO2  (cytosol)
   Genes: WP_000081237.1 and WP_001100525.1

93. 15-methyl-3-oxo-hexa-decanoyl-ACP NADP oxidoreductase (15M3OHAO)
   15-methyl-3-oxo-hexa-decanoyl-ACP + H+ + NADPH <=> 15-methyl-3-hydroxy-hexa-decanoyl-ACP + NADP+  (cytosol)
   Genes: WP_000167269.1

94. 15-methyl-3-hydroxy-hexa-decanoyl-ACP hydro-lyase (15M3HEXDA)
   15-methyl-3-hydroxy-hexa-decanoyl-ACP => 15-methyl-trans-hexa-dec-2-enoyl-ACP + H2O  (cytosol)
   Genes: WP_000447678.1

95. 15-methyl-trans-hexa-dec-2-enoyl-ACP NAD oxidoreductase A-specific (15MTHACP)
   15-methyl-trans-hexa-dec-2-enoyl-ACP + H+ + NADPH => 15-methyl-hexa-decanoyl-ACP + NADP+  (cytosol)
   Genes: WP_000933195.1

96. 15-methyl-hexa-decanoyl-ACP C-acyltransferase decarboxylating (15MHDAAD)
   15-methyl-hexa-decanoyl-ACP + H+ + Malonyl-[acyl-carrier protein] => 17-methyl-3-oxo-hexa-decanoyl-ACP + Acyl carrier protein + CO2  (cytosol)
   Genes: WP_000081237.1 and WP_001100525.1

97. 17-methyl-3-hydroxy-hexa-decanoyl-ACP hydro-lyase (17M3OHO)
   17-methyl-3-oxo-hexa-decanoyl-ACP + H+ + NADPH => 17-methyl-3-hydroxy-hexa-decanoyl-ACP + NADP+  (cytosol)
   Genes: WP_000167269.1

98. 17-methyl-3-hydroxy-hexa-decanoyl-ACP hydro-lyase (17M3HDEC)
   17-methyl-3-hydroxy-hexa-decanoyl-ACP => 17-methyl-trans-hexa-dec-2-enoyl-ACP + H2O  (cytosol)
   Genes: WP_000447678.1

99. 17-methyl-trans-hexa-dec-2-enoyl-ACP NAD (17MTHEAO)
   17-methyl-trans-hexa-dec-2-enoyl-ACP + H+ + NADPH => 17-methyl-hexa-decanoyl-ACP + NADP+  (cytosol)
   Genes: WP_000933195.1

100. Glycerol-3-phosphate: acyl-coa acyltransferase C14:0 (G3PAT140_c), EC 2.3.1.15
   Glycerol 3-phosphate + Tetradecanoyl-CoA (n-C14:0CoA) => 1-tetradecanoyl-sn-glycerol 3-phosphate + CoA  (cytosol)
   Genes: (WP_000239744.1 and WP_000972781.1) or (WP_000972781.1 and WP_001548538.1)

101. 3R-3-Hydroxybutanoyl-acyl-carrier protein NADP oxidoreductase (3HOXTPP)
   NADP+ + R-3-Hydroxybutanoyl-acyl-carrier protein => Acetoacetyl-ACP + H+ + NADPH  (cytosol)
   Genes: WP_000167269.1

102. 3-oxoacyl-[acyl-carrier-protein] synthase (n-C12:0) (3OAS120_2)
   Decanoyl-ACP (n-C10:0ACP) + H+ + Malonyl-[acyl-carrier protein] => 3-oxododecanoyl-acp + Acyl carrier protein + CO2  (cytosol)
   Genes: WP_000081237.1 and WP_001100525.1

103. 3-oxoacyl-[acyl-carrier-protein] reductase (n-C12:0) (3OAR120_2)
   (R)-3-Hydroxydodecanoyl-[acyl-carrier protein] + NADP+ <=> 3-oxododecanoyl-acp + H+ + NADPH  (cytosol)
   Genes: WP_000167269.1

104. 3-oxoacyl-[acyl-carrier-protein] synthase (n-C16:0) (3OAS160_2)
   H+ + Malonyl-[acyl-carrier protein] + Myristoyl-ACP (n-C14:0ACP) => 3-oxohexadecanoyl-acp + Acyl carrier protein + CO2  (cytosol)
   Genes: WP_000081237.1 and WP_001100525.1

105. 3-oxoacyl-[acyl-carrier-protein] reductase (n-C16:0) (3OAR160_2)
   R-3-hydroxypalmitoyl-acyl-carrierprotein- + NADP+ <=> 3-oxohexadecanoyl-acp + H+ + NADPH  (cytosol)
   Genes: WP_000167269.1

106. 3-oxoacyl-[acyl-carrier-protein] synthase (n-C8:0) (3OAS80_2)
   H+ + Hexanoyl-ACP (n-C6:0ACP) + Malonyl-[acyl-carrier protein] => 3-oxooctanoyl-acp + Acyl carrier protein + CO2  (cytosol)
   Genes: WP_000081237.1 and WP_001100525.1

107. 3-oxoacyl-[acyl-carrier-protein] reductase (n-C8:0) (3OAR80_2)
   R-3-Hydroxyoctanoyl-acyl-carrier protein + NADP+ <=> 3-oxooctanoyl-acp + H+ + NADPH  (cytosol)
   Genes: WP_000167269.1

108. Glycerophosphodiester phosphodiesterase (Glycerophosphoglycerol) (GPDDA4_1)
   Glycerophosphoglycerol [extracellular space] + H2O [cytosol] => Glycerol 3-phosphate [cytosol] + Glycerol [cytosol] + H+ [cytosol]
   Genes: WP_000958858.1 or WP_000822608.1 or WP_000185319.1 or WP_000757569.1 or WP_000174282.1

109. S-2-methylbutanoyl-CoA enzyme N6-dihydrolipoyllysine (BKDC1)
   S-(2-Methylbutanoyl)-dihydrolipoamide + CoA <=> 2-Methylbutanoyl-CoA + Dihydrolipoamide  (cytosol)
   Genes: WP_000406842.1

110. 2-methylpropanoyl-CoA enzyme N6-dihydrolipoyllysine (AT_MBD2)
   Dihydrolipoamide + Isobutyryl-CoA <=> S-(2-Methylpropanoyl)-dihydrolipoamide + CoA  (cytosol)
   Genes: WP_000406842.1

111. 3-hydroxyacyl-[acyl-carrier-protein] dehydratase (n-C8:0) (3HAD80_2)
   R-3-Hydroxyoctanoyl-acyl-carrier protein => H2O + Trans-Oct-2-enoyl-[acyl-carrier protein]  (cytosol)
   Genes: WP_000447678.1

112. Biotin-carboxyl-carrier-protein carbon-dioxide ligase ADP-forming (BTCCPL)
   ATP + Holo-carboxylase + Bicarbonate => ADP + Carboxybiotin-carboxyl-carrier protein + H+ + Phosphate  (cytosol)
   Genes: WP_000049919.1 and WP_000756612.1 and WP_001009516.1

113. Glycerophosphodiester phosphodiesterase (Glycerophosphocholine) (GPDDA1_1)
   Sn-Glycero-3-phosphocholine + H2O => Choline + Glycerol 3-phosphate + H+  (extracellular space)
   Genes: WP_000958858.1 or WP_000822608.1 or WP_000185319.1 or WP_000757569.1 or WP_000174282.1

114. Glycerophosphodiester phosphodiesterase (Glycerophosphoethanolamine) (GPDDA2_1)
   Glycerophosphoglycerol + H2O => Glycerol 3-phosphate + Glycerol + H+  (extracellular space)
   Genes: WP_000958858.1 or WP_000822608.1 or WP_000185319.1 or WP_000757569.1 or WP_000174282.1

115. Glycerophosphodiester phosphodiesterase (Glycerophosphoserine) (GPDDA3_1)
   Glycerophosphoserine + H2O => Glycerol 3-phosphate + H+ + L-Serine  (extracellular space)
   Genes: WP_000958858.1 or WP_000822608.1 or WP_000185319.1 or WP_000757569.1 or WP_000174282.1

Genes: WP_000239744.1, WP_000972781.1, WP_001548538.1, WP_000167269.1, WP_000081237.1, WP_001100525.1, WP_000933195.1, WP_000447678.1, WP_000047348.1, WP_000958858.1, WP_000822608.1, WP_000185319.1, WP_000757569.1, WP_000174282.1, WP_000406842.1, WP_000049919.1, WP_000756612.1, WP_001009516.1